One subsystem of filtered-Reactions.tbl (DriesClose/Validation-PaRMMoSaHN), a genome-scale metabolic model of an organism or community that the file does not name: 16 reactions and 11 genes.

1. L-Leucine:2-oxoglutarate aminotransferase, EC 2.6.1.42
   2-Oxoglutarate + L-Leucine ⇌ L-Glutamate + 4MOP  (cytosol)
   Genes: KDHFCO_06155

2. L-Valine:2-oxoglutarate aminotransferase, EC 2.6.1.42
   2-Oxoglutarate + L-Valine ⇌ L-Glutamate + 3-Methyl-2-oxobutanoate  (cytosol)
   Genes: KDHFCO_06155

3. L-Isoleucine:2-oxoglutarate aminotransferase, EC 2.6.1.42
   2-Oxoglutarate + L-Isoleucine ⇌ L-Glutamate + 3MOP  (cytosol)
   Genes: KDHFCO_06155

4. 2,3-Dihydroxy-3-methylbutanoate hydro-lyase, EC 4.2.1.9
   2,3-Dihydroxy-isovalerate → H2O + 3-Methyl-2-oxobutanoate  (cytosol)
   Genes: KDHFCO_06695

5. (R)-2-Methylmalate hydro-lyase, EC 4.2.1.35
   D-Citramalate ⇌ H2O + Citraconate  (cytosol)
   Genes: KDHFCO_06705 and KDHFCO_06715

6. (R)-2,3-Dihydroxy-3-methylbutanoate hydro-lyase, EC 4.2.1.9
   (2R)-2,3-dihydroxy-3-methylbutanoate → H2O + 3-Methyl-2-oxobutanoate  (cytosol)
   Genes: KDHFCO_06695

7. pyruvate:pyruvate acetaldehydetransferase (decarboxylating), EC 2.2.1.6, 4.1.3.18
   H+ + 2 Pyruvate → CO2 + ALCTT  (cytosol)
   Genes: KDHFCO_06685 and (KDHFCO_06690 or KDHFCO_06850 or KDHFCO_12040)

8. 2-Acetolactate pyruvate-lyase (carboxylating), EC 2.2.1.6, 4.1.3.18
   ALCTT + TPP ⇌ Pyruvate + 2-Hydroxyethyl-ThPP  (cytosol)
   Genes: KDHFCO_06685 and (KDHFCO_06690 or KDHFCO_06850 or KDHFCO_12040)

9. pyruvate:thiamin diphosphate acetaldehydetransferase (decarboxylating), EC 2.2.1.6, 4.1.3.18
   H+ + Pyruvate + TPP → CO2 + 2-Hydroxyethyl-ThPP  (cytosol)
   Genes: KDHFCO_00395 and (KDHFCO_00400 or KDHFCO_06685) and (KDHFCO_06690 or KDHFCO_06850 or KDHFCO_12040)

10. (S)-2-Aceto-2-hydroxybutanoate pyruvate-lyase (carboxylating), EC 2.2.1.6, 4.1.3.18
   2-Hydroxyethyl-ThPP + 2-Oxobutyrate ⇌ TPP + 2-Aceto-2-hydroxybutanoate  (cytosol)
   Genes: KDHFCO_06685 and (KDHFCO_06690 or KDHFCO_06850 or KDHFCO_12040)

11. (S)-2-Acetolactate pyruvate-lyase (carboxylating), EC 2.2.1.6, 4.1.3.18
   TPP + (2S)-2-hydroxy-2-methyl-3-oxobutanoate ⇌ Pyruvate + 2-Hydroxyethyl-ThPP  (cytosol)
   Genes: KDHFCO_06685 and (KDHFCO_06690 or KDHFCO_06850 or KDHFCO_12040)

12. pyruvate:2-oxobutanoate acetaldehydetransferase (decarboxylating), EC 2.2.1.6, 4.1.3.18
   H+ + Pyruvate + 2-Oxobutyrate → CO2 + 2-Aceto-2-hydroxybutanoate  (cytosol)
   Genes: KDHFCO_06685 and (KDHFCO_06690 or KDHFCO_06850 or KDHFCO_12040)

13. ketol-acid reductoisomerase (2-Acetolactate), EC 1.1.1.86, 1.1.1.89
   H+ + NADPH + 2-Aceto-2-hydroxybutanoate ⇌ NADP + 2,3-Dihydroxy-3-methylvalerate  (cytosol)
   Genes: KDHFCO_06680

14. (R)-2,3-Dihydroxy-3-methylpentanoate hydro-lyase, EC 4.2.1.9
   2,3-Dihydroxy-3-methylvalerate → H2O + 3MOP  (cytosol)
   Genes: KDHFCO_06695

15. dihydroxy-acid dehydratase (2,3-dihydroxy-3-methylpentanoate), EC 4.2.1.9
   2,3-Dihydroxy-3-methylvalerate → H2O + (R)-2-Oxo-3-methylpentanoate  (cytosol)
   Genes: KDHFCO_06695

16. pyruvate:pyruvate acetaldehydetransferase (decarboxylating), EC 2.2.1.6, 4.1.3.18
   H+ + 2 Pyruvate → CO2 + (2S)-2-hydroxy-2-methyl-3-oxobutanoate  (cytosol)
   Genes: KDHFCO_06685 and (KDHFCO_06690 or KDHFCO_06850 or KDHFCO_12040)

Subsystem: L-isoleucine biosynthesis II